One subsystem of AGORA2 Staphylococcus aureus M0831, a genome-scale metabolic model of Staphylococcus aureus M0831, version 2.01: 10 reactions and 9 genes.

- ATP + NAD+ -> ADP + H+ + NADP+ in the cytosol. NAD Kinase (EC 2.7.1.23), encoded by B464_RS05650.
- dTTP + NAD+ -> dTDP + H+ + NADP+ in the cytosol. NAD kinase (dTTP) (EC 2.7.1.23), encoded by B464_RS05650.
- phosphate + N-Ribosylnicotinamide <-> H+ + Nicotinamide + alpha-D-Ribose 1-phosphate in the cytosol. Purine-Nucleoside Phosphorylase (EC 2.4.2.-, 2.4.2.1), encoded by B464_RS12615 or B464_RS16415.
- H2O + Nicotinamide -> Nicotinate + Ammonium in the cytosol. nicotinamidase (EC 3.5.1.19), encoded by B464_RS11450.
- H+ + Nicotinate + 5-Phospho-alpha-D-ribose 1-diphosphate -> Nicotinate D-ribonucleotide + Diphosphate in the cytosol. NAPRTase (EC 2.4.2.11), encoded by B464_RS11420.
- ATP + H+ + Nicotinate D-ribonucleotide -> Deamino-NAD+ + Diphosphate in the cytosol. Nicotinate-Nucleotide Adenylyltransferase (EC 2.7.7.1, 2.7.7.18), encoded by 1213728.3.1179_4.peg.
- ATP + Deamino-NAD+ + Ammonium -> AMP + H+ + NAD+ + Diphosphate in the cytosol. NAD synthase (nh3) (EC 6.3.1.5, 6.3.5.1), encoded by 1213728.3.1489.peg.
- 5,6-Dimethylbenzimidazole + Nicotinate D-ribonucleotide -> N1-(5-Phospho-alpha-D-ribosyl)-5,6-dimethylbenzimidazole + H+ + Nicotinate in the cytosol. Nicotinate-nucleotide dimethylbenzimidazole phosphoribosyltransferase (EC 2.4.2.21), no gene assigned.
- H+ + Nicotinate + alpha-D-Ribose 1-phosphate <-> Nicotinate D-ribonucleoside + phosphate in the cytosol. nucleotide phosphatase (EC 2.4.2.1), encoded by B464_RS16415 or B464_RS12615.
- H2O + Nicotinate D-ribonucleotide -> Nicotinate D-ribonucleoside + phosphate in the cytosol. Nicotinate D-Ribonucleotide Phosphohydrolase (EC 3.1.3.-, 3.1.3.5), encoded by B464_RS15930 or B464_RS19265.

Genes: B464_RS05650, 1213728.3.1489.peg, B464_RS11420, B464_RS11450, 1213728.3.1179_4.peg, B464_RS16415, B464_RS12615, B464_RS15930, B464_RS19265

Subsystem: NAD metabolism